Folate biosynthesis in Yarrowia lipolytica
Subsystem of Genome-scale model of Yarrowia lipolytica W29 (yhong075-sketch/iyali26_gem), a genome-scale metabolic model of Yarrowia lipolytica. It holds 13 reactions and 9 genes.

1. 4-amino-4-deoxychorismate synthase, EC 2.6.1.85, 6.3.5.8
   chorismate + L-glutamine → L-glutamate + 4-amino-4-deoxychorismate  (cytoplasm)
   Genes: COBRAProtein49 [YALI1A05459g]
   Rhea 11672, 11673; KEGG R01716; MetaNetX MNXR95440

2. 4-aminobenzoate synthase, EC 4.1.3.38
   4-amino-4-deoxychorismate → pyruvate + 4-aminobenzoate  (cytoplasm)
   Genes: COBRAProtein50 [YALI1D20061g]
   Rhea 16201, 16202; KEGG R05553; MetaNetX MNXR95436

3. dihydrofolate synthase, EC 6.3.2.17, 6.3.2.12
   L-glutamate + ATP + 7,8-dihydropteroate → H+_p+1 + phosphate + ADP + dihydrofolic acid  (cytoplasm)
   Genes: COBRAProtein277 [YALI1A09911g] or COBRAProtein278 [YALI1E29179g]
   Rhea 23584, 23585; KEGG R02237; MetaNetX MNXR140043

4. dihydrofolate reductase, EC 1.5.1.3, 1.5.1.5
   3 H+_p+1 + NADPH + dihydrofolic acid → NADP(+)_C21H28N7O17P3 + THF  (cytoplasm)
   Genes: COBRAProtein276 [YALI1C17947g]
   Rhea 15009, 15010; KEGG R00939; MetaNetX MNXR190914

5. tetrahydrofolate:L-glutamate gamma-ligase (ADP-forming), EC 6.3.2.17
   L-glutamate + ATP + THF ⇌ phosphate + ADP + 5,6,7,8-tetrahydrofolyl-L-glutamic acid  (cytoplasm)
   Genes: COBRAProtein277 [YALI1A09911g] or COBRAProtein278 [YALI1E29179g]
   KEGG R00942; MetaNetX MNXR143412

6. dihydroneopterin aldolase, EC 4.1.2.25
   7,8-dihydroneopterin → 2-amino-6-(hydroxymethyl)-7,8-dihydropteridin-4-ol + glycolaldehyde  (mitochondria)
   Genes: COBRAProtein17 [YALI1A03069g]
   MetaNetX MNXR142504

7. 2-amino-4-hydroxy-6-hydroxymethyldihydropteridine diphosphokinase, EC 2.7.6.3
   2-amino-6-(hydroxymethyl)-7,8-dihydropteridin-4-ol + ATP → (2-amino-4-hydroxy-7,8-dihydropteridin-6-yl)methyl trihydrogen diphosphate + AMP  (mitochondria)
   Genes: COBRAProtein17 [YALI1A03069g]
   MetaNetX MNXR142505

8. dihydropteroate synthase, EC 2.5.1.15, 2.5.1.-
   (2-amino-4-hydroxy-7,8-dihydropteridin-6-yl)methyl trihydrogen diphosphate + 4-aminobenzoate → diphosphate + 7,8-dihydropteroate + H+_p+1  (mitochondria)
   Genes: COBRAProtein17 [YALI1A03069g]
   Rhea 30887, 30888; KEGG R03066; MetaNetX MNXR140386

9. dihydrofolate reductase, EC 1.5.1.3, 1.5.1.5
   3 H+_p+1 + NADPH + dihydrofolic acid → THF + NADP(+)_C21H28N7O17P3  (mitochondria)
   Genes: COBRAProtein276 [YALI1C17947g]
   Rhea 15009, 15010; KEGG R00939; MetaNetX MNXR190914

10. dihydropteroate synthase, EC 2.5.1.15, 2.5.1.-
   2-amino-6-(hydroxymethyl)-7,8-dihydropteridin-4-ol + 4-aminobenzoate → H2O + 7,8-dihydropteroate + H+_p+1  (mitochondria)
   Genes: COBRAProtein17 [YALI1A03069g]
   Rhea 30887, 30888; KEGG R03066; MetaNetX MNXR140386

11. dihydroneopterin monophosphate dephosphorylase, EC 3.6.1.-
   H2O + 7,8-dihydroneopterin 3'-phosphate → phosphate + 7,8-dihydroneopterin  (cytoplasm)
   Genes: COBRAProtein279 [YALI1E39676g]
   MetaNetX MNXR151449

12. GTP cyclohydrolase I, EC 3.5.4.16
   H2O + GTP → formate + 7,8-dihydroneopterin 3'-triphosphate  (cytoplasm)
   Genes: COBRAProtein406 [YALI1A10254g]
   MetaNetX MNXR180469

13. alkaline phosphatase (dihydroneopterin), EC 3.1.3.1
   3 H2O + 7,8-dihydroneopterin 3'-triphosphate → 3 phosphate + 7,8-dihydroneopterin  (cytoplasm)
   Genes: COBRAProtein149 [YALI1F22321g]
   MetaNetX MNXR151842